Reactions with no subsystem in Papillibacter cinnamivorans (part 2 of 2)
Subsystem of 100176.0 (lanl/friendlyNets), a genome-scale metabolic model of Papillibacter cinnamivorans. It holds 172 reactions and 177 genes.

- two disacharide linked murein units, tetrapeptide corsslinked tetrapeptide (A2pm->D-ala) (middle of chain) + H2O <-> two linked disacharide tetrapeptide murein units (uncrosslinked, middle of chain) in the cytosol. murein D,D-endopeptidase (murein4px4p) (periplasm), encoded by SMC39913.1 or SMC54473.1 or SMC57720.1 or SMC71463.1.
- (R)-3-hydroxy-cis-vacc-11-enoyl-[acyl-carrier protein] <-> trans-3-cis-11-vacceoyl-[acyl-carrier protein] + H2O in the cytosol. 3-hydroxyacyl-[acyl-carrier-protein] dehydratase (n-C18:1) (EC 4.2.1.61), encoded by SMC60144.1.
- fa1coa + 1-isotetradecanoyl-sn-glycerol 3-phosphate -> CoA + H+ + 1,2-diisotetradecanoyl-sn-glycerol 3-phosphate in the cytosol. isotetradecanoyl-1-acylglycerol-3-phosphate O-acyltransferase (EC 2.3.1.51), encoded by SMC39945.1.
- 1,2-diisotetradecanoyl-sn-glycerol 3-phosphate + CTP -> CDP-1,2-diisotetradecanoylglycerol + PPi + H+ in the cytosol. isotetradecanoyl-phosphatidate cytidylyltransferase (EC 2.7.7.41), encoded by SMC37061.1.
- Glycerol-3-phosphate + CDP-1,2-diisotetradecanoylglycerol <-> Diisotetradecanoylphosphatidylglycerophosphate + CMP in the cytosol. isotetradecanoyl-CDPdiacylglycerol:sn-glycerol-3-phosphate 3-phosphatidyltransferase (EC 2.7.8.5), encoded by SMC48192.1 or SMC68794.1.
- 1,2-Diisotetradecanoyl-sn-glycerol + ATP <-> ADP + 1,2-diisotetradecanoyl-sn-glycerol 3-phosphate in the cytosol. isotetradecanoyl-Diacylglycerol kinase (EC 2.7.1.107), encoded by SMC41690.1.
- Ala-Leu + H2O -> L-Alanine + L-Leucine in the cytosol. aminopeptidase (EC 3.4.13.18), encoded by SMC75805.1 or SMC46510.1 or SMC64752.1.
- -> Protein biosynthesis in the cytosol. Protein biosynthesis, encoded by SMC42507.1 or SMC47000.1 or SMC90653.1 or SMC42434.1 or (SMC57131.1 and SMC46827.1 and (SMC90852.1 or SMC92009.1) and SMC73045.1 and SMC48181.1 and SMC42476.1 and SMC75518.1 and SMC76793.1 and SMC75748.1 and (SMC61134.1 or SMC75703.1) and SMC37016.1 and SMC46570.1 and SMC75662.1 and SMC49053.1 and SMC75155.1 and SMC75851.1 and SMC72304.1 and (SMC57146.1 or SMC86675.1) and SMC75578.1 and SMC37261.1 and SMC49064.1 and SMC75529.1 and SMC75434.1 and SMC86687.1 and SMC72285.1 and SMC75478.1 and SMC47725.1 and SMC84504.1 and SMC53902.1 and SMC75622.1 and SMC86697.1 and SMC57332.1 and SMC90627.1 and SMC36316.1 and SMC75504.1 and SMC86685.1 and SMC75648.1 and SMC55908.1 and SMC75763.1 and SMC39631.1 and SMC75488.1 and SMC46579.1 and SMC42401.1 and SMC47803.1 and SMC75564.1 and SMC40287.1 and SMC57674.1 and SMC75608.1 and SMC45815.1 and SMC42464.1 and SMC75688.1 and SMC53997.1 and SMC75678.1 and SMC73069.1 and SMC75838.1 and SMC46977.1 and SMC45625.1 and SMC56681.1 and SMC75717.1 and SMC75933.1 and SMC75879.1 and SMC36300.1 and SMC41842.1 and SMC37405.1 and SMC46987.1 and SMC45616.1 and SMC75864.1 and SMC75551.1 and SMC57026.1 and SMC75593.1 and SMC76820.1 and SMC75638.1).
- ATP + Phosphate <-> ADP + PPi in the cytosol. polyphosphate kinase (EC 2.7.4.1), encoded by SMC37736.1.
- GDP-L-rhamnose + NADP <-> GDP-4-oxo-L-rhamnose + NADPH + H+ in the cytosol. dTDP-6-deoxy-L-mannose:NADP+ 4-oxidoreductase (EC 1.1.1.133), encoded by SMC73443.1.
- N-Acetyl-D-glucosamine(anhydrous)N-Acetylmuramyl-tripeptide + H2O <-> L-alanine-D-glutamate-meso-2,6-diaminoheptanedioate + N-Acetyl-D-glucosamine(anhydrous)N-Acetylmuramic acid in the cytosol. N-Acetyl-D-glucosamine(anhydrous)N-Acetylmuramyl-tripeptide amidase, encoded by SMC50475.1 or SMC76558.1.
- 1,6-anhydrous-N-Acetylmuramyl-tripeptide + H2O <-> 1,6-anhydrous-N-Acetylmuramate + L-alanine-D-glutamate-meso-2,6-diaminoheptanedioate in the cytosol. anhydrous-N-Acetylmuramyl-tripeptide amidase, encoded by SMC50475.1 or SMC76558.1.
- 1,6-anhydrous-N-Acetylmuramyl-tetrapeptide + H2O <-> L-alanine-D-glutamate-meso-2,6-diaminoheptanedioate-D-alanine + 1,6-anhydrous-N-Acetylmuramate in the cytosol. anhydrous-N-Acetylmuramyl-tetrapeptide amidase, encoded by SMC50475.1 or SMC76558.1.
- N-Acetyl-D-glucosamine(anhydrous)N-Acetylmuramyl-tetrapeptide + H2O <-> L-alanine-D-glutamate-meso-2,6-diaminoheptanedioate-D-alanine + N-Acetyl-D-glucosamine(anhydrous)N-Acetylmuramic acid in the cytosol. N-Acetyl-D-glucosamine(anhydrous)N-Acetylmuramyl-tetrapeptide amidase, encoded by SMC50475.1 or SMC76558.1.
- 1,2-Diisohexadecanoyl-sn-glycerol + ATP -> ADP + 1,2-diisohexadecanoyl-sn-glycerol 3-phosphate in the cytosol. isohexadecanoyl-Diacylglycerol kinase (EC 2.7.1.107), encoded by SMC41690.1.
- 1,2-diisohexadecanoyl-sn-glycerol 3-phosphate + CTP -> CDP-1,2-diisohexadecanoylglycerol + PPi + H+ in the cytosol. isohexadecanoyl-phosphatidate cytidylyltransferase (EC 2.7.7.41), encoded by SMC37061.1.
- Glycerol-3-phosphate + CDP-1,2-diisohexadecanoylglycerol <-> Diisohexadecanoylphosphatidylglycerophosphate + CMP in the cytosol. isohexadecanoyl-CDPdiacylglycerol:sn-glycerol-3-phosphate 3-phosphatidyltransferase (EC 2.7.8.5), encoded by SMC48192.1 or SMC68794.1.
- 1,2-Diacyl-sn-glycerol dioctadecanoyl + ATP -> ADP + 1,2-dioctadecanoyl-sn-glycerol 3-phosphate in the cytosol. diacylglycerol kinase (n-C18:0) (EC 2.7.1.107), encoded by SMC41690.1.
- fa12coa + 1-anteisoheptadecanoyl-sn-glycerol 3-phosphate -> CoA + H+ + 1,2-dianteisoheptadecanoyl-sn-glycerol 3-phosphate in the cytosol. anteisoheptadecanoyl-1-acylglycerol-3-phosphate O-acyltransferase (EC 2.3.1.51), encoded by SMC39945.1.
- Octadecenoyl-ACP + 1-octadec-11-enoyl-sn-glycerol 3-phosphate + H+ -> ACP + 1,2-dioctadec-11-enoyl-sn-glycerol 3-phosphate in the cytosol. 1-octadec-7-enoyl-sn-glycerol 3-phosphate O-acyltransferase (n-C18:1) (EC 2.3.1.51), encoded by SMC39945.1.
- 13-methyl-3-hydroxy-tetra-decanoyl-ACP <-> 13-methyl-trans-tetra-dec-2-enoyl-ACP + H2O in the cytosol. 13-methyl-3-hydroxy-tetra-decanoyl-ACP hydro-lyase (EC 4.2.1.0), encoded by SMC60144.1.
- R-3-Hydroxyoctadecanoyl-acyl-carrierprotein- <-> trans-octadec-2-enoyl-[acyl-carrier protein] + H2O in the cytosol. 3-hydroxyacyl-[acyl-carrier-protein] dehydratase (n-C18:0) (EC 4.2.1.61), encoded by SMC60144.1.
- hexadecanoyl-acp + Malonyl-acyl-carrierprotein- -> CO2 + ACP + 3-Oxooctodecanoyl-ACP in the cytosol. 3-Oxooctodecanoyl-ACP:malonyl-[acyl-carrier-protein] C-acyltransferase (decarboxylating) (EC 2.3.1.0), encoded by SMC60121.1 or SMC40000.1.
- 3-Oxooctodecanoyl-ACP + NADPH + H+ <-> 3-Hydroxyoctodecanoyl-ACP + NADP in the cytosol. 3-Hydroxyoctodecanoyl-ACP:NADP+ oxidoreductase (EC 1.1.1.0), encoded by SMC60088.1.
- 3-Hydroxyoctodecanoyl-ACP <-> trans-Octodec-2-enoyl-ACP + H2O in the cytosol. trans-Octodec-2-enoyl-ACP hydro-lyase (EC 4.2.1.0), encoded by SMC60144.1.
- Isopentadecanoyllipoteichoic acid (n=24), linked, unsubstituted + 24 UDP-N-acetylglucosamine <-> Isopentadecanoyllipoteichoic acid (n=24), linked, N-acetyl-D-glucosamine + 24 UDP in the cytosol. isopentadecanoyl-lipoteichoic acid synthesis (n=24), linked, N-acetylglucosamine substituted (EC 2.7.8.-), encoded by SMC36323.1.
- fa6coa + 1-isohexadecanoyl-sn-glycerol 3-phosphate -> CoA + H+ + 1,2-diisohexadecanoyl-sn-glycerol 3-phosphate in the cytosol. isohexadecanoyl-1-acylglycerol-3-phosphate O-acyltransferase (EC 2.3.1.51), encoded by SMC39945.1.
- L-Lactate + Menaquinone 8 -> Pyruvate + Menaquinol 8 in the cytosol. L-Lactate dehydrogenase (menaquinone) (EC 1.1.2.3), encoded by SMC82708.1.
- 1,2-Dianteisopentadecanoyl-sn-glycerol + ATP <-> ADP + 1,2-dianteisopentadecanoyl-sn-glycerol 3-phosphate in the cytosol. anteisopentadecanoyl-Diacylglycerol kinase (EC 2.7.1.107), encoded by SMC41690.1.
- 1,2-dianteisopentadecanoyl-sn-glycerol 3-phosphate + CTP -> PPi + H+ + CDP-1,2-dianteisopentadecanoylglycerol in the cytosol. anteisopentadecanoyl-phosphatidate cytidylyltransferase (EC 2.7.7.41), encoded by SMC37061.1.
- CDP-1,2-dianteisopentadecanoylglycerol + Glycerol-3-phosphate <-> Dianteisopentadecanoylphosphatidylglycerophosphate + CMP in the cytosol. anteisopentadecanoyl-CDPdiacylglycerol:sn-glycerol-3-phosphate 3-phosphatidyltransferase (EC 2.7.8.5), encoded by SMC48192.1 or SMC68794.1.
- 9-methyl-3-hydroxy-decanoyl-ACP <-> 9-methyl-trans-dec-2-enoyl-ACP + H2O in the cytosol. 9-methyl-3-hydroxy-decanoyl-ACP hydro-lyase (EC 4.2.1.0), encoded by SMC60144.1.
- Octadecanoyl-ACP + 2 H+ + 1-octadecanoyl-sn-glycerol 3-phosphate -> ACP + 1,2-dioctadecanoyl-sn-glycerol 3-phosphate in the cytosol. 1-octadecanoyl-sn-glycerol 3-phosphate O-acyltransferase (n-C18:0) (EC 2.3.1.51), encoded by SMC39945.1.
- fa4coa + 1-anteisopentadecanoyl-sn-glycerol 3-phosphate -> CoA + H+ + 1,2-dianteisopentadecanoyl-sn-glycerol 3-phosphate in the cytosol. anteisopentadecanoyl-1-acylglycerol-3-phosphate O-acyltransferase (EC 2.3.1.51), encoded by SMC39945.1.
- H2O + Glycerone-phosphate -> Glycerone + Phosphate in the cytosol. Glycerone phosphate phosphohydrolase (alkaline optimum) (EC 3.1.3.1, 3.1.3.2), encoded by SMC69885.1 or SMC37838.1 or SMC48615.1.
- D-glucose-6-phosphate <-> D-fructose-6-phosphate in the cytosol. D-glucose-6-phosphate aldose-ketose-isomerase (EC 5.3.1.9), encoded by SMC54487.1.
- fa3coa + 1-isopentadecanoyl-sn-glycerol 3-phosphate -> CoA + H+ + 1,2-diisopentadecanoyl-sn-glycerol 3-phosphate in the cytosol. isopentadecanoyl-1-acylglycerol-3-phosphate O-acyltransferase (EC 2.3.1.51), encoded by SMC39945.1.
- 3-Hydroxyisobutyrate + NAD <-> 3-Oxo-2-methylpropanoate + NADH + H+ in the cytosol. 3-Hydroxy-2-methylpropanoate:NAD+ oxidoreductase (EC 1.1.1.31), encoded by SMC81951.1 or SMC82599.1 or SMC34190.1 or SMC73615.1 or SMC83725.1 or SMC87708.1 or SMC77110.1 or SMC64909.1 or SMC77537.1 or SMC73570.1.
- Isohexadecanoyllipoteichoic acid (n=24), linked, unsubstituted + 24 UDP-N-acetylglucosamine <-> Isohexadecanoyllipoteichoic acid (n=24), linked, N-acetyl-D-glucosamine + 24 UDP in the cytosol. isohexadecanoyl-lipoteichoic acid synthesis (n=24), linked, N-acetylglucosamine substituted (EC 2.7.8.-), encoded by SMC36323.1.
- three disacharide linked murein units (tetrapeptide crosslinked tetrapeptide (A2pm->D-ala) & tetrapeptide corsslinked tetrapeptide (A2pm->D-ala)) (middle of chain) + H2O <-> three disacharide linked murein units (tetrapeptide crosslinked tetrapeptide (A2pm->D-ala), one uncrosslinked tetrapaptide) (middle of chain) in the cytosol. murein D,D-endopeptidase (murein4px4px4p) (periplasm), encoded by SMC39913.1 or SMC54473.1 or SMC57720.1 or SMC71463.1.
- H+ + Myristoyl-CoA + 1-tetradecanoyl-sn-glycerol 3-phosphate -> CoA + 1,2-ditetradecanoyl-sn-glycerol 3-phosphate in the cytosol. myristoyl-1-acylglycerol-3-phosphate O-acyltransferase (EC 2.3.1.51), encoded by SMC39945.1.
- 1,2-Diacyl-sn-glycerol didodecanoyl + ATP -> ADP + 1,2-didodecanoyl-sn-glycerol 3-phosphate in the cytosol. diacylglycerol kinase (n-C12:0) (EC 2.7.1.107), encoded by SMC41690.1.
- 2 H+ + Glycerol-3-phosphate + Palmitoyl-ACP -> ACP + 1-hexadecanoyl-sn-glycerol 3-phosphate in the cytosol. glycerol-3-phosphate acyltransferase (C16:0) (EC 2.3.1.15), encoded by SMC46770.1 or SMC60049.1.
- Palmitoyl-ACP + 1-hexadecanoyl-sn-glycerol 3-phosphate + H+ -> ACP + 1,2-dihexadecanoyl-sn-glycerol 3-phosphate in the cytosol. 1-hexadecanoyl-sn-glycerol 3-phosphate O-acyltransferase (n-C16:0) (EC 2.3.1.51), encoded by SMC39945.1.
- Palmitoyl-CoA + 1-hexadecanoyl-sn-glycerol 3-phosphate -> CoA + 1,2-dihexadecanoyl-sn-glycerol 3-phosphate in the cytosol. palmitoyl-1-acylglycerol-3-phosphate O-acyltransferase (EC 2.3.1.51), encoded by SMC39945.1.
- ATP + NH3 + Undecaprenyl-diphospho-N-acetylmuramoyl--N-acetylglucosamine-L-ala-D-glu-meso-2-6-diaminopimeloyl-D-ala-D-ala -> Undecaprenyl-diphospho-N-acetylmuramoyl-(N-acetylglucosamine)-L-alanyl-D-glutaminyl-meso-2,6-diaminopimeloyl-D-alanyl-D-alanine + ADP + Phosphate + H+ in the cytosol. Undecaprenyl-diphospho-N-acetylmuramoyl-(N-acetylglucosamine)- (EC 6.3.1.2), encoded by SMC87671.1.
- Phosphate + Maltohexaose <-> Glucose-1-phosphate + Maltopentaose in the cytosol. Maltodextrin phosphorylase (maltohexaose), encoded by SMC55831.1.
- Maltopentaose + Phosphate <-> Glucose-1-phosphate + Maltotetraose in the cytosol. Maltodextrin phosphorylase (maltopentaose), encoded by SMC55831.1.
- Phosphate + Glycogen <-> Glucose-1-phosphate + glycogen(n-1) in the cytosol. 1,4-alpha-glucan-branching enzyme, encoded by SMC55831.1.
- glycogen(n-1) + ADPglucose <-> Glycogen + ADP in the cytosol. glycogen synthase (ADPGlc) (EC 2.4.1.21), encoded by SMC55826.1.
- (R)-3-hydroxy-cis-myristol-7-eoyl-[acyl-carrier protein] <-> trans-3-cis-7-myristoleoyl-[acyl-carrier protein] + H2O in the cytosol. 3-hydroxyacyl-[acyl-carrier-protein] dehydratase (n-C14:1) (EC 4.2.1.61), encoded by SMC60144.1.
- Myristoyllipoteichoic acid (n=24), linked, unsubstituted + 24 UDP-N-acetylglucosamine <-> Myristoyllipoteichoic acid (n=24), linked, N-acetyl-D-glucosamine + 24 UDP in the cytosol. myristoyl-lipoteichoic acid synthesis (n=24), linked, N-acetylglucosamine substituted (EC 2.7.8.-), encoded by SMC36323.1.
- Cystathionine + H2O -> NH3 + Pyruvate + Homocysteine in the cytosol. Cystathionine L-homocysteine-lyase (deaminating) (EC 4.4.1.8), encoded by SMC64495.1 or SMC46164.1.
- Isotetradecanoyllipoteichoic acid (n=24), linked, unsubstituted + 24 UDP-N-acetylglucosamine <-> Isotetradecanoyllipoteichoic acid (n=24), linked, N-acetyl-D-glucosamine + 24 UDP in the cytosol. isotetradecanoyl-lipoteichoic acid synthesis (n=24), linked, N-acetylglucosamine substituted (EC 2.7.8.-), encoded by SMC36323.1.
- ATP + PPi + H+ <-> ADP + Triphosphate in the cytosol. polyphosphate kinase (EC 2.7.4.1), encoded by SMC37736.1.
- AMP + Triphosphate <-> ADP + PPi in the cytosol. adenylate kinase (Inorganic triphosphate), encoded by SMC75793.1.
- Reduced-Flavoproteins + 2 Cbi(II) + 2 ATP <-> Oxidized-Flavoproteins + 3 H+ + 2 Triphosphate + 2 Adenosyl cobinamide in the cytosol. rxn42230_c0 (EC 2.5.1.17), encoded by SMC57776.1.
- H2O + TTP -> PPi + 2 H+ + dTMP in the cytosol. Nucleoside triphosphate pyrophosphorylase (dttp) (EC 3.6.1.-), encoded by SMC54698.1.
- 1,2-Diacyl-sn-glycerol ditetradecanoyl + ATP -> ADP + 1,2-ditetradecanoyl-sn-glycerol 3-phosphate in the cytosol. diacylglycerol kinase (n-C14:0) (EC 2.7.1.107), encoded by SMC41690.1.
- 2-Oxobutyrate + 2-Hydroxyethyl-ThPP <-> TPP + 2-Aceto-2-hydroxybutanoate in the cytosol. (S)-2-Aceto-2-hydroxybutanoate pyruvate-lyase (carboxylating) (EC 2.2.1.6), encoded by SMC72637.1 and SMC72655.1.
- Maltose + Maltohexaose <-> Maltoheptaose + D-Glucose in the cytosol. Amylomaltase (maltohexaose) (EC 2.4.1.25), encoded by SMC81945.1.
- 1,2-Diacyl-sn-glycerol dihexadec-9-enoyl + ATP -> ADP + 1,2-dihexadec-9-enoyl-sn-glycerol 3-phosphate in the cytosol. diacylglycerol kinase (n-C16:1) (EC 2.7.1.107), encoded by SMC41690.1.
- 5-Hydroxyisourate + H2O -> CO2 + H+ + (R)-Allantoin in the cytosol. rxn04132, no gene assigned.
- H2O + 5-Hydroxyisourate -> Allantoin + CO2 + H+ in the cytosol. rxn04133, no gene assigned.
- Glyoxalate + NH3 -> Iminoglycine + H2O in the cytosol. RXN-13329, no gene assigned.
- all-trans-Heptaprenyl diphosphate + Isopentenyldiphosphate -> Farnesylfarnesylgeraniol + PPi + H+ in the cytosol. rxn12008 (EC 2.5.1.-), no gene assigned.
- Succinylbenzoyl-CoA -> CoA + 1-4-Dihydroxy-2-naphthoate in the cytosol. O-Succinylbenzoyl-CoA 1,4-dihydroxy-2-naphthoate-lyase (EC 4.1.3.36), no gene assigned.
- 30 UDP-N-acetyl-D-galactosamine + H2O + 30 UDP-glucose -> 30 UDP + 30 H+ + 30 UMP + tcam in the cytosol. TECA4S, no gene assigned.
- ATP + H2CO3 + AIR -> ADP + Phosphate + H+ + 5'-Phosphoribosyl-4-carboxy-5-aminoimidazole in the cytosol. NCAIR synthetase and NCAIR mutase, no gene assigned.
- 2 O2 + H2S -> Sulfate + H+ in the cytosol. Hydrogen sulfide oxidation, no gene assigned.
- Dethiobiotin + H2O + ATP + 2 NAD + H2S -> 2 NADH + PPi + AMP + 3 H+ + BIOT in the cytosol. Biotin synthase, no gene assigned.
- UDP-glucose + 1,2-Diacyl-sn-glycerol dioctadecanoyl -> Monoglucosyl-1,2 distearoylglycerol + UDP in the cytosol. stearoyl-UDP-glucosyltransferase (monoglucosyl), no gene assigned.
- UDP-glucose + Monoglucosyl-1,2 distearoylglycerol -> UDP + Diglucosyl-1,2 distearoylglycerol in the cytosol. stearoyl-UDP-glucosyltransferase (diglucosyl), no gene assigned.
- 24 CDPglycerol + Diglucosyl-1,2 distearoylglycerol -> 24 CMP + 24 H+ + Stearoyllipoteichoic acid (n=24), linked, unsubstituted in the cytosol. stearoyl-lipoteichoic acid synthesis (n=24), linked, unsubstituted (EC 2.7.8.12), no gene assigned.
- Stearoyllipoteichoic acid (n=24), linked, unsubstituted + 24 UDP-N-acetylglucosamine <-> Stearoyllipoteichoic acid (n=24), linked, N-acetyl-D-glucosamine + 24 UDP in the cytosol. stearoyl-lipoteichoic acid synthesis (n=24), linked, N-acetylglucosamine substituted (EC 2.7.8.-), encoded by SMC36323.1.
- 24 UDP-glucose + Stearoyllipoteichoic acid (n=24), linked, unsubstituted -> 24 UDP + Stearoyllipoteichoic acid (n=24), linked, glucose substituted in the cytosol. stearoyl-lipoteichoic acid synthesis (n=24), linked, glucose substituted (EC 2.4.1.52), no gene assigned.
- H2O + Adenosine 3-5-bisphosphate -> Phosphate + AMP in the cytosol. Adenosine 3',5'-bisphosphate 3'-phosphohydrolase (EC 3.1.3.7), no gene assigned.
- 45 CDPglycerol + N-Acetyl-beta-D-mannosaminyl-1,4-N-acetyl-D- glucosaminyldiphosphoundecaprenol -> 45 CMP + 45 H+ + Prenol-45n teichoic acid in the cytosol. CDP-glycerol:poly(glycerophosphate) glycerophosphotransferase (EC 2.7.8.12), no gene assigned.
- 45 UDP-glucose + Prenol-45n teichoic acid -> 45 UDP + Prenol-45n teichoic acid-glucose substituted in the cytosol. Poly(glycerol-phosphate) alpha-glucosyltransferase (EC 2.4.1.52), no gene assigned.
- H2O + (2R)-2-azaniumyl-4-{[(2R)-2-azaniumyl-2-carboxylatoethyl]sulfanyl}butanoate -> L-Cysteine + L-Homoserine in the cytosol. CYSTATHIONASE-RXN, no gene assigned.
- Phosphate + Deoxyuridine -> Uracil + Ribose 1-phosphate in the cytosol. uridine phosphorylase, no gene assigned.
- NADP + Chlorophyll b -> NADPH + O2 + 7(1)-Hydroxychlorophyll a in the cytosol. RXN-7678, no gene assigned.
- H2S2O3 + O-Acetyl-L-serine + trdrd -> Sulfite + Acetate + H+ + L-Cysteine + trdox in the cytosol. O3-acetyl-L-serine:thiosulfate 2-amino-2-carboxyethyltransferase (reducing, L-cysteine-forming) (EC 2.5.1.47, 2.5.1.49), encoded by SMC64658.1 or SMC48490.1 or SMC63812.1.
- Peptide-L-methionine + H2O + trdox <-> Peptide-L-methionine (R)-S-oxide + trdrd in the cytosol. peptide-methionine:thioredoxin-disulfide S-oxidoreductase (EC 1.8.4.12), encoded by SMC91192.1.
- H2CO3 + Holo-[carboxylase] + ATP -> Carboxybiotin-carboxyl-carrier protein + ADP + Phosphate + H+ in the cytosol. biotin-carboxyl-carrier-protein:carbon-dioxide ligase (ADP-forming) (EC 6.3.4.14), encoded by SMC60135.1 and SMC55096.1 and SMC60155.1.
- Acetyl-CoA + Carboxybiotin-carboxyl-carrier protein -> Malonyl-CoA + Holo-[carboxylase] in the cytosol. Acetyl-CoA:carbon-dioxide ligase (ADP-forming) (EC 6.4.1.2), encoded by SMC60188.1 and SMC60164.1.
- 2-Demethylmenaquinone 8 + NADH + H+ -> 2-Demethylmenaquinol 8 + NAD in the cytosol. quinone reductase (EC 1.6.5.2, 1.6.5.3), encoded by SMC42891.1.
- Fumarate + 2-Demethylmenaquinol 8 -> Succinate + 2-Demethylmenaquinone 8 in the cytosol. fumarate reductase (EC 1.3.99.1), no gene assigned.